One subsystem of EMBL GEMs Neisseria mucosa C102, a genome-scale metabolic model of Neisseria mucosa C102: 8 reactions and 5 genes.
The model file names no subsystems; reactions are grouped by the subsystem or pathway that their identifiers have in BiGG, VMH, KEGG or MetaCyc, so a group may be only a fragment of its pathway.

1. D Lysine2 oxoglutarate aminotransferase
   2-Oxoglutarate + D-Lysine <=> D-Glutamate + 6-Amino-2-oxohexanoate  (cytosol)
   Genes: WP_003747563.1

2. D Lysinepyruvate aminotransferase
   Pyruvate + D-Lysine <=> D-Alanine + 6-Amino-2-oxohexanoate  (cytosol)
   Genes: WP_003747563.1

3. Lysine oxygenase, EC 1.13.12.2
   L-Lysine + O2 => CO2 + H+ + H2O + 5-Aminopentanamide  (cytosol)

4. APENTAMAH, EC 3.5.1.30
   H2O + 5-Aminopentanamide => 5-Aminopentanoate + Ammonia  (cytosol)

5. 5-aminopentanoate:2-oxoglutarate aminotransferase, EC 2.6.1.48
   2-Oxoglutarate + 5-Aminopentanoate <=> L-Glutamate + 5-Oxopentanoate  (cytosol)

6. Glutarate-semialdehyde:NAD+ oxidoreductase, EC 1.2.1.20
   H2O + NAD+ + 5-Oxopentanoate => 2 H+ + NADH + Glutarate  (cytosol)
   Genes: DBY90_RS05210 or WP_003746550.1 or WP_003747279.1

7. Glutaryl-CoA synthetase, EC 6.2.1.6
   ATP + CoA + Glutarate => ADP + Phosphate + Glutaryl-CoA  (cytosol)
   Genes: WP_003745608.1

8. Glutaryl-CoA dehydrogenase (citosol), EC 1.3.99.7
   FAD + H+ + Glutaryl-CoA => Crotonoyl-CoA + CO2 + FADH2  (cytosol)

Subsystem: Lysine metabolism